Organism: Campylobacter jejuni subsp. jejuni NCTC 11168
Category: Metabolite Pathway / Metabolic
Propagated by homology from SMP0000953

Description
The metabolism of porphyrin begins with with glutamic acid being processed by an ATP-driven glutamyl-tRNA synthetase by interacting with hydrogen ion and tRNA(Glu), resulting in amo, pyrophosphate and L-glutamyl-tRNA(Glu) Glutamic acid. Glutamic acid can be obtained as a result of L-glutamate metabolism pathway, glutamate / aspartate : H+ symporter GltP, glutamate:sodium symporter or a glutamate / aspartate ABC transporter . L-glutamyl-tRNA(Glu) Glutamic acid interacts with a NADPH glutamyl-tRNA reductase resulting in a NADP, a tRNA(Glu) and a (S)-4-amino-5-oxopentanoate. This compound interacts with a glutamate-1-semialdehyde aminotransferase resulting a 5-aminolevulinic acid. This compound interacts with a porphobilinogen synthase resulting in a hydrogen ion, water and porphobilinogen. The latter compound interacts with water resulting in hydroxymethylbilane synthase resulting in ammonium, and hydroxymethylbilane. Hydroxymethylbilane can either be dehydrated to produce uroporphyrinogen I or interact with a uroporphyrinogen III synthase resulting in a water molecule and a uroporphyrinogen III. Uroporphyrinogen I interacts with hydrogen ion through a uroporphyrinogen decarboxylase resulting in a carbon dioxide and a coproporphyrinogen I Uroporphyrinogen III can be metabolized into precorrin by interacting with a S-adenosylmethionine through a siroheme synthase resulting in hydrogen ion, an s-adenosylhomocysteine and a precorrin-1. On the other hand, Uroporphyrinogen III interacts with hydrogen ion through a uroporphyrinogen decarboxylase resulting in a carbon dioxide and a Coproporphyrinogen III. Precorrin-1 reacts with a S-adenosylmethionine through a siroheme synthase resulting in a S-adenosylhomocysteine and a Precorrin-2. The latter compound is processed by a NAD dependent uroporphyrin III C-methyltransferase [multifunctional] resulting in a NADH and a sirohydrochlorin. This compound then interacts with Fe 2+ uroporphyrin III C-methyltransferase [multifunctional] resulting in a hydrogen ion and a siroheme. The siroheme is then processed in sulfur metabolism pathway. Uroporphyrinogen III can be processed in anaerobic or aerobic condition. Anaerobic: Uroporphyrinogen III interacts with an oxygen molecule, a hydrogen ion through a coproporphyrinogen III oxidase resulting in water, carbon dioxide and protoporphyrinogen IX. The latter compound then interacts with an 3 oxygen molecule through a protoporphyrinogen oxidase resulting in 3 hydrogen peroxide and a Protoporphyrin IX Aerobic: Uroporphyrinogen III reacts with S-adenosylmethionine through a coproporphyrinogen III dehydrogenase resulting in carbon dioxide, 5-deoxyadenosine, L-methionine and protoporphyrinogen IX. The latter compound interacts with a meanquinone through a protoporphyrinogen oxidase resulting in protoporphyrin IX. The protoporphyrin IX interacts with Fe 2+ through a ferrochelatase resulting in a hydrogen ion and a ferroheme b. The ferroheme b can either be incorporated into the oxidative phosphorylation as a cofactor of the enzymes involved in that pathway or it can interact with hydrogen peroxide through a catalase HPII resulting in a heme D. Heme D can then be incorporated into the oxidative phosphyrlation pathway as a cofactor of the enzymes involved in that pathway. Ferroheme b can also interact with water and a farnesyl pyrophosphate through a heme O synthase resulting in a release of pyrophosphate and heme O. Heme O is then incorporated into the Oxidative phosphorylation pathway.

Pathway: Porphyrin Metabolism (SMP0439775)